One subsystem of Lactobacillus salivarius strain KLA002 (Tjmoutinho/Lactobacillus), a genome-scale metabolic model of Ligilactobacillus salivarius: 7 reactions and 4 genes.
The model file names no subsystems; reactions are grouped by the subsystem or pathway that their identifiers have in BiGG, VMH, KEGG or MetaCyc, so a group may be only a fragment of its pathway.

1. N6-Acetyl-LL-2,6-diaminoheptanedioate amidohydrolase, EC 3.5.1.47
   H2O + N-acetyl-LL-2,6-diaminopimelate <=> Acetate + LL-2,6-Diaminopimelate  (cytosol)
   Genes: 1624__SBML_DOTTSBML_DOT__peg_._695

2. LL-2,6-Diaminoheptanedioate 2-epimerase, EC 5.1.1.7
   LL-2,6-Diaminopimelate <=> meso-2,6-Diaminopimelate  (cytosol)
   Genes: 1624__SBML_DOTTSBML_DOT__peg_._907

3. meso-2,6-diaminoheptanedioate carboxy-lyase (L-lysine-forming), EC 4.1.1.20
   H+ + meso-2,6-Diaminopimelate <=> CO2 + L-Lysine  (cytosol)
   Genes: 1624__SBML_DOTTSBML_DOT__peg_._1178

4. UDP-N-acetylmuramoyl-L-alanyl-D-glutamate:(L)-meso-2,6-diaminoheptanedioate gamma-ligase (ADP-forming), EC 6.3.2.13
   ATP + meso-2,6-Diaminopimelate + UDP-N-acetylmuramoyl-L-alanyl-D-glutamate => ADP + Phosphate + H+ + UDP-N-acetylmuramoyl-L-alanyl-D-gamma-glutamyl-meso-2-6-diaminopimelate  (cytosol)

5. UDP-N-acetylmuramoyl-L-alanyl-D-glutamyl-meso-2,6-diaminoheptanedioate:D-alanyl-D-alanine ligase(ADP-forming), EC 6.3.2.10, 6.3.2.15
   ATP + Ala-Ala + UDP-N-acetylmuramoyl-L-alanyl-D-gamma-glutamyl-meso-2-6-diaminopimelate => ADP + Phosphate + H+ + UDP-N-acetylmuramoyl-L-alanyl-D-glutamyl-6-carboxy-L-lysyl-D-alanyl- D-alanine  (cytosol)

6. rxn03012, EC 3.5.99.-
   L-2-Amino-6-oxopimelate => H2O + H+ + tetrahydrodipicolinate  (cytosol)

7. Acetyl-CoA:L-2,3,4,5-tetrahydrodipicolinate N2-acetyltransferase, EC 2.3.1.89
   H2O + Acetyl-CoA + tetrahydrodipicolinate <=> CoA + L-2-Acetamido-6-oxopimelate  (cytosol)
   Genes: 1624__SBML_DOTTSBML_DOT__peg_._694

Genes: 1624__SBML_DOTTSBML_DOT__peg_._694, 1624__SBML_DOTTSBML_DOT__peg_._907, 1624__SBML_DOTTSBML_DOT__peg_._695, 1624__SBML_DOTTSBML_DOT__peg_._1178

Subsystem: Lysine biosynthesis